Cardiolipin Biosynthesis CL(18:1(9Z)/22:5(7Z,10Z,13Z,16Z,19Z)/22:5(7Z,10Z,13Z,16Z,19Z)/20:4(5Z,8Z,11Z,14Z)) (SMP0029228, PW030105)

Organism: Homo sapiens
Category: Metabolic

Summary
Cardiolipin (CL) is an important component of the inner mitochondrial membrane where it constitutes about 20% of the total lipid composition. It is essential for the optimal function of numerous enzymes that are involved in mitochondrial energy metabolism. (Wikipedia) Cardiolipin biosynthesis occurs mainly in the mitochondria, but there also exists an alternative synthesis route for CDP-diacylglycerol that takes place in the endoplasmic reticulum. This second route may supplement this pathway. All membrane-localized enzymes are coloured dark green in the image. First, dihydroxyacetone phosphate (or glycerone phosphate) from glycolysis is used by the cytosolic enzyme glycerol-3-phosphate dehydrogenase [NAD(+)] to synthesize sn-glycerol 3-phosphate. Second, the mitochondrial outer membrane enzyme glycerol-3-phosphate acyltransferase esterifies an acyl-group to the sn-1 position of sn-glycerol 3-phosphate to form 1-acyl-sn-glycerol 3-phosphate (lysophosphatidic acid or LPA). Third, the enzyme 1-acyl-sn-glycerol-3-phosphate acyltransferase converts LPA into phosphatidic acid (PA or 1,2-diacyl-sn-glycerol 3-phosphate) by esterifying an acyl-group to the sn-2 position of the glycerol backbone. PA is then transferred to the inner mitochondrial membrane to continue cardiolipin synthesis. Fourth, magnesium-dependent phosphatidate cytidylyltransferase catalyzes the conversion of PA into CDP-diacylglycerol. Fifth, CDP-diacylglycerol--glycerol-3-phosphate 3-phosphatidyltransferase synthesizes phosphatidylglycerophosphate (PGP). Sixth, phosphatidylglycerophosphatase and protein-tyrosine phosphatase dephosphorylates PGP to form phosphatidylglycerol (PG). Last, cardiolipin synthase catalyzes the synthesis of cardiolipin by transferring a phosphatidyl group from a second CDP-diacylglycerol to PG. It requires a divalent metal cation cofactor.

Reactions and transport
1. NADH + Dihydroxyacetone phosphate + Hydrogen Ion => NAD + Glycerol 3-phosphate; catalyst: Glycerol-3-phosphate dehydrogenase [NAD(+)], cytoplasmic (GPD1)
2. Oleoyl-CoA + Glycerol 3-phosphate => Coenzyme A + LPA(18:1(9Z)/0:0); catalyst: Glycerol-3-phosphate acyltransferase 1, mitochondrial (GPAM)
3. Clupanodonoyl-CoA + LPA(18:1(9Z)/0:0) => Coenzyme A + PA(18:1(9Z)/22:5(7Z,10Z,13Z,16Z,19Z)); catalyst: 1-acyl-sn-glycerol-3-phosphate acyltransferase epsilon (AGPAT5)
4. Cytidine triphosphate + PA(18:1(9Z)/22:5(7Z,10Z,13Z,16Z,19Z)) => CDP-DG(18:1(9Z)/22:5(7Z,10Z,13Z,16Z,19Z)) + Pyrophosphate; catalyst: Phosphatidate cytidylyltransferase 2 (CDS2); EC 2.7.7.41
5. CDP-DG(18:1(9Z)/22:5(7Z,10Z,13Z,16Z,19Z)) + Glycerol 3-phosphate => Cytidine monophosphate + PGP(18:1(9Z)/22:5(7Z,10Z,13Z,16Z,19Z)); catalyst: CDP-diacylglycerol--glycerol-3-phosphate 3-phosphatidyltransferase, mitochondrial (PGS1); EC 2.7.8.5
6. Water + PGP(18:1(9Z)/22:5(7Z,10Z,13Z,16Z,19Z)) => PG(18:1(9Z)/22:5(7Z,10Z,13Z,16Z,19Z)) + Phosphate; catalyst: Phosphatidylglycerophosphatase and protein-tyrosine phosphatase 1 (PTPMT1)
7. CDP-DG(22:5(7Z,10Z,13Z,16Z,19Z)/20:4(5Z,8Z,11Z,14Z)) + PG(18:1(9Z)/22:5(7Z,10Z,13Z,16Z,19Z)) => Cytidine monophosphate + CL(18:1(9Z)/22:5(7Z,10Z,13Z,16Z,19Z)/22:5(7Z,10Z,13Z,16Z,19Z)/20:4(5Z,8Z,11Z,14Z)); catalyst: Cardiolipin synthase (CRLS1)

Linked pathways
Glycolysis via Dihydroxyacetone phosphate

Proteins
Phosphatidate cytidylyltransferase 2 (CDS2, O95674); Cardiolipin synthase (CRLS1, Q9UJA2); CDP-diacylglycerol--glycerol-3-phosphate 3-phosphatidyltransferase, mitochondrial (PGS1, Q32NB8); Glycerol-3-phosphate acyltransferase 1, mitochondrial (GPAM, Q9HCL2); Glycerol-3-phosphate dehydrogenase [NAD(+)], cytoplasmic (GPD1, P21695); Phosphatidylglycerophosphatase and protein-tyrosine phosphatase 1 (PTPMT1, Q8WUK0); 1-acyl-sn-glycerol-3-phosphate acyltransferase epsilon (AGPAT5, Q9NUQ2)

Metabolites
CDP-DG(18:1(9Z)/22:5(7Z,10Z,13Z,16Z,19Z)); CDP-DG(22:5(7Z,10Z,13Z,16Z,19Z)/20:4(5Z,8Z,11Z,14Z)); CL(18:1(9Z)/22:5(7Z,10Z,13Z,16Z,19Z)/22:5(7Z,10Z,13Z,16Z,19Z)/20:4(5Z,8Z,11Z,14Z)); Clupanodonoyl-CoA; Coenzyme A; Cytidine monophosphate; Cytidine triphosphate; Dihydroxyacetone phosphate; Glycerol 3-phosphate; Hydrogen Ion; LPA(18:1(9Z)/0:0); NAD; NADH; Oleoyl-CoA; PA(18:1(9Z)/22:5(7Z,10Z,13Z,16Z,19Z)); PG(18:1(9Z)/22:5(7Z,10Z,13Z,16Z,19Z)); PGP(18:1(9Z)/22:5(7Z,10Z,13Z,16Z,19Z)); Phosphate; Pyrophosphate; Water

References
PMID 16678169, PMID 21173190, PMID 22409430, PMID 18238778, PMID 16460752, PMID 24549054, PMID 7772607, PMID 14702039, PMID 17974005